Tetracycline biosynthesis in Fusobacterium nucleatum subsp. nucleatum (strain ATCC 25586 / CIP 101130 / JCM 8532 / LMG 13131)
Subsystem of Path2Models BMID000000141334, a genome-scale metabolic model of Fusobacterium nucleatum subsp. nucleatum (strain ATCC 25586 / CIP 101130 / JCM 8532 / LMG 13131). It holds 1 reaction and 2 genes.
The model assigns no subsystems; reactions are grouped by the KEGG pathway of their KEGG reaction, so a group may be only a fragment of its pathway. Arrows are two-way because the pipeline did not curate directions.

- H(+) + malonyl-CoA(5-) + ADP + phosphate ⇌ acetyl-CoA(4-) + ATP + bicarbonate in the intracellular. Acetyl-CoA:carbon-dioxide ligase (ADP-forming) (EC 6.4.1.2), encoded by FN0408 or FN0409.